A KEGG organism pathway
Organism: Escherichia coli DH1 (Prokaryotes > Bacteria > Enterobacteria > Escherichia)
Derived from the reference map by orthology, which does not show that the pathway is active here.

[Reactions]
L-Leucine <=> 4-Methyl-2-oxopentanoate. L-Leucine + 2-Oxoglutarate <=> 4-Methyl-2-oxopentanoate + L-Glutamate (R01090, EC 2.6.1.42). Catalysed by branched-chain amino acid aminotransferase: EcDH1_4206.
Enzyme N6-(dihydrolipoyl)lysine => Enzyme N6-(lipoyl)lysine. Enzyme N6-(dihydrolipoyl)lysine + NAD+ <=> Enzyme N6-(lipoyl)lysine + NADH + H+ (R07618, EC 1.8.1.4). Catalysed by dihydrolipoyl dehydrogenase: EcDH1_3486.
(R)-Methylmalonyl-CoA <=> Succinyl-CoA (R00833, EC 5.4.99.2). Catalysed by methylmalonyl-CoA mutase: EcDH1_0776.
2-Methylbut-2-enoyl-CoA => (2S,3S)-3-Hydroxy-2-methylbutanoyl-CoA. (2S,3S)-3-Hydroxy-2-methylbutanoyl-CoA <=> 2-Methylbut-2-enoyl-CoA + H2O (R04204, EC 4.2.1.17). Catalysed by enoyl-CoA hydratase: EcDH1_2252; 3-hydroxyacyl-CoA dehydrogenase / enoyl-CoA hydratase / 3-hydroxybutyryl-CoA epimerase: EcDH1_1316; 3-hydroxyacyl-CoA dehydrogenase / enoyl-CoA hydratase / 3-hydroxybutyryl-CoA epimerase / enoyl-CoA isomerase: EcDH1_4135.
(2S,3S)-3-Hydroxy-2-methylbutanoyl-CoA <=> 2-Methylacetoacetyl-CoA. (2S,3S)-3-Hydroxy-2-methylbutanoyl-CoA + NAD+ <=> 2-Methylacetoacetyl-CoA + NADH + H+ (R04203, EC 1.1.1.35). Catalysed by 3-hydroxyacyl-CoA dehydrogenase / enoyl-CoA hydratase / 3-hydroxybutyryl-CoA epimerase: EcDH1_1316; 3-hydroxyacyl-CoA dehydrogenase / enoyl-CoA hydratase / 3-hydroxybutyryl-CoA epimerase / enoyl-CoA isomerase: EcDH1_4135.
2-Methylacetoacetyl-CoA => Propanoyl-CoA + Acetyl-CoA. Propanoyl-CoA + Acetyl-CoA <=> CoA + 2-Methylacetoacetyl-CoA (R00927, EC 2.3.1.16). Catalysed by acetyl-CoA acyltransferase: EcDH1_1315, EcDH1_4136.
Acetyl-CoA <=> Acetoacetyl-CoA. 2 Acetyl-CoA <=> CoA + Acetoacetyl-CoA (R00238, EC 2.3.1.16, 2.3.1.9). Catalysed by acetyl-CoA C-acetyltransferase: EcDH1_0846, EcDH1_1434; acetyl-CoA acyltransferase: EcDH1_1315, EcDH1_4136.
2-Methylprop-2-enoyl-CoA => (S)-3-Hydroxyisobutyryl-CoA. 2-Methylprop-2-enoyl-CoA + H2O <=> (S)-3-Hydroxyisobutyryl-CoA (R04224, EC 4.2.1.17). Catalysed by enoyl-CoA hydratase: EcDH1_2252; 3-hydroxyacyl-CoA dehydrogenase / enoyl-CoA hydratase / 3-hydroxybutyryl-CoA epimerase: EcDH1_1316; 3-hydroxyacyl-CoA dehydrogenase / enoyl-CoA hydratase / 3-hydroxybutyryl-CoA epimerase / enoyl-CoA isomerase: EcDH1_4135.
3-Methylcrotonyl-CoA <=> 3-Hydroxyisovaleryl-CoA. 3-Hydroxyisovaleryl-CoA <=> 3-Methylcrotonyl-CoA + H2O (R04137, EC 4.2.1.17). Catalysed by enoyl-CoA hydratase: EcDH1_2252; 3-hydroxyacyl-CoA dehydrogenase / enoyl-CoA hydratase / 3-hydroxybutyryl-CoA epimerase: EcDH1_1316; 3-hydroxyacyl-CoA dehydrogenase / enoyl-CoA hydratase / 3-hydroxybutyryl-CoA epimerase / enoyl-CoA isomerase: EcDH1_4135.
L-Valine <=> 3-Methyl-2-oxobutanoic acid. L-Valine + 2-Oxoglutarate <=> 3-Methyl-2-oxobutanoic acid + L-Glutamate (R01214, EC 2.6.1.42). Catalysed by branched-chain amino acid aminotransferase: EcDH1_4206.
L-Isoleucine <=> (S)-3-Methyl-2-oxopentanoic acid. L-Isoleucine + 2-Oxoglutarate <=> (S)-3-Methyl-2-oxopentanoic acid + L-Glutamate (R02199, EC 2.6.1.42). Catalysed by branched-chain amino acid aminotransferase: EcDH1_4206.
L-3-Aminoisobutanoate <=> (S)-Methylmalonate semialdehyde. L-3-Aminoisobutanoate + 2-Oxoglutarate <=> (S)-Methylmalonate semialdehyde + L-Glutamate (R04188, EC 2.6.1.22). Catalysed by 4-aminobutyrate aminotransferase / (S)-3-amino-2-methylpropionate transaminase / 5-aminovalerate transaminase: EcDH1_1021.

This pathway is Valine, leucine and isoleucine degradation - Escherichia coli DH1.
KEGG pathway edh00280
Class: Metabolism > Amino acid metabolism
